Pathway: Metabolic pathways - Streptomyces decoyicus (part 5 of 9)
KEGG pathway sdw01100
Organism: Streptomyces decoyicus (Prokaryotes > Bacteria > Actinomycetota > Streptomyces)
Genes are placed on KEGG's reference pathway by orthology. The organism may not use every step.

## Ergothioneine biosynthesis, bacteria, histidine => ergothioneine (module M01062, partly present)
(4) gamma-L-Glutamyl-S-(hercyn-2-yl)-L-cysteine S-oxide <=> S-(Hercyn-2-yl)-L-cysteine S-oxide. gamma-L-Glutamyl-S-(hercyn-2-yl)-L-cysteine S-oxide + H2O <=> S-(Hercyn-2-yl)-L-cysteine S-oxide + L-Glutamate (R11021, EC 3.5.1.118). Catalysed by gamma-glutamyl hercynylcysteine S-oxide hydrolase: egtC (K7C20_31595).
(5) S-(Hercyn-2-yl)-L-cysteine S-oxide <=> Ergothioneine. Reaction R11023. No gene is listed for this step.

## Phenylalanine biosynthesis, chorismate => phenylpyruvate => phenylalanine (module M00024, partly present)
(1) Chorismate <=> Prephenate (R01715, EC 5.4.99.5). Catalysed by chorismate mutase: K7C20_30550; chorismate mutase: K7C20_04590, K7C20_22520; chorismate mutase: aroH (K7C20_08245).
(2) Prephenate <=> Phenylpyruvate. Prephenate <=> Phenylpyruvate + H2O + CO2 (R01373, EC 4.2.1.51, 4.2.1.91). Catalysed by cyclohexadienyl dehydratase: K7C20_29475; prephenate dehydratase: pheA (K7C20_19520).
(3) Phenylpyruvate <=> L-Phenylalanine. L-Phenylalanine + 2-Oxoglutarate <=> Phenylpyruvate + L-Glutamate (R00694, EC 2.6.1.1, 2.6.1.9). Catalysed by aspartate aminotransferase: K7C20_16725; histidinol-phosphate aminotransferase: cobC, K7C20_09725, hisC.

## Polyamine biosynthesis, arginine => agmatine => putrescine => spermidine (module M00133, partly present)
(1) L-Arginine <=> Agmatine. L-Arginine <=> Agmatine + CO2 (R00566, EC 4.1.1.19). Catalysed by arginine decarboxylase: K7C20_37805; arginine decarboxylase: K7C20_37615.
(2) Agmatine <=> Putrescine. Agmatine + H2O <=> Putrescine + Urea (R01157, EC 3.5.3.11). Catalysed by agmatinase: K7C20_36185.
(3) New starting compound: S-Adenosyl-L-methionine <=> S-Adenosylmethioninamine. Reaction R00178. No gene is listed for this step.
(4) S-Adenosylmethioninamine + Putrescine <=> Spermidine. S-Adenosylmethioninamine + Putrescine <=> 5'-Methylthioadenosine + Spermidine (R01920, EC 2.5.1.16). Catalysed by spermidine synthase: K7C20_17860.

## C1-unit interconversion, prokaryotes (module M00140, partly present)
(1) Tetrahydrofolate <=> 5,10-Methylenetetrahydrofolate. Reaction R00945 (K7C20_23030, K7C20_25300, K7C20_25830), as in step 1 of module M00346.
(2) 5,10-Methylenetetrahydrofolate <=> 5,10-Methenyltetrahydrofolate. 5,10-Methylenetetrahydrofolate + NADP+ <=> 5,10-Methenyltetrahydrofolate + NADPH (R01220, EC 1.5.1.5). Catalysed by methylenetetrahydrofolate dehydrogenase (NADP+) / methenyltetrahydrofolate cyclohydrolase: K7C20_03455, K7C20_22740.
(3) 5,10-Methenyltetrahydrofolate <=> 10-Formyltetrahydrofolate. 5,10-Methenyltetrahydrofolate + H2O <=> 10-Formyltetrahydrofolate + H+ (R01655, EC 3.5.4.9). Catalysed by methylenetetrahydrofolate dehydrogenase (NADP+) / methenyltetrahydrofolate cyclohydrolase: K7C20_03455, K7C20_22740.
(4) 10-Formyltetrahydrofolate <=> Tetrahydrofolate. Reaction R00943. No gene is listed for this step.

## Histidine degradation, histidine => N-formiminoglutamate => glutamate (module M00045, partly present)
(1) L-Histidine <=> Urocanate. L-Histidine <=> Urocanate + Ammonia (R01168, EC 4.3.1.3). Catalysed by histidine ammonia-lyase: K7C20_14725, hutH (K7C20_23465).
(2) Urocanate <=> 4-Imidazolone-5-propanoate. 4-Imidazolone-5-propanoate <=> Urocanate + H2O (R02914, EC 4.2.1.49). Catalysed by urocanate hydratase: K7C20_14685.
(3) 4-Imidazolone-5-propanoate <=> N-Formimino-L-glutamate. 4-Imidazolone-5-propanoate + H2O <=> N-Formimino-L-glutamate (R02288, EC 3.5.2.7). Catalysed by imidazolonepropionase: hutI (K7C20_14670).
(4) N-Formimino-L-glutamate <=> N-Formyl-L-glutamate. Reaction R02286. No gene is listed for this step.
(5) N-Formyl-L-glutamate <=> L-Glutamate. Reaction R00525. No gene is listed for this step.

## Isoleucine biosynthesis, pyruvate => 2-oxobutanoate (module M00535, partly present)
(1) Pyruvate <=> (R)-2-Methylmalate. Reaction R07399. No gene is listed for this step.
(2) (R)-2-Methylmalate <=> 2-Methylmaleate. (R)-2-Methylmalate <=> 2-Methylmaleate + H2O (R03896, EC 4.2.1.35). Catalysed by 3-isopropylmalate/(R)-2-methylmalate dehydratase large subunit: leuC; 3-isopropylmalate/(R)-2-methylmalate dehydratase small subunit: leuD.
(3) 2-Methylmaleate <=> D-erythro-3-Methylmalate. 2-Methylmaleate + H2O <=> D-erythro-3-Methylmalate (R03898, EC 4.2.1.35). Catalysed by 3-isopropylmalate/(R)-2-methylmalate dehydratase large subunit: leuC; 3-isopropylmalate/(R)-2-methylmalate dehydratase small subunit: leuD.
(4) D-erythro-3-Methylmalate <=> 2-Oxobutanoate. 2-Oxobutanoate + CO2 + NADH + H+ <=> D-erythro-3-Methylmalate + NAD+ (R00994, EC 1.1.1.85). Catalysed by 3-isopropylmalate dehydrogenase: K7C20_26130.

## dTDP-L-mycarose biosynthesis (module M00798, partly present)
(1) dTDP-4-oxo-6-deoxy-D-glucose <=> dTDP-3,4-dioxo-2,6-dideoxy-D-glucose. dTDP-4-oxo-6-deoxy-D-glucose <=> dTDP-3,4-dioxo-2,6-dideoxy-D-glucose + H2O (R05518, EC 4.2.1.159). Catalysed by dTDP-4-dehydro-6-deoxy-alpha-D-glucopyranose 2,3-dehydratase: K7C20_32610.
(2) dTDP-3,4-dioxo-2,6-dideoxy-D-glucose <=> dTDP-4-oxo-2,6-dideoxy-D-allose. Reaction R11051. No gene is listed for this step.
(3) dTDP-4-oxo-2,6-dideoxy-D-allose <=> dTDP-3-methyl-4-oxo-2,6-dideoxy-D-glucose. S-Adenosyl-L-methionine + dTDP-4-oxo-2,6-dideoxy-D-allose <=> S-Adenosyl-L-homocysteine + dTDP-3-methyl-4-oxo-2,6-dideoxy-D-glucose (R08933, EC 2.1.1.-). Catalysed by NDP-4-keto-2,6-dideoxyhexose 3-C-methyltransferase: K7C20_32590.
(4) dTDP-3-methyl-4-oxo-2,6-dideoxy-D-glucose <=> dTDP-3-methyl-4-oxo-2,6-dideoxy-L-allose (R08934, EC 5.1.3.-). Catalysed by 5-epimerase: K7C20_32595.
(5) dTDP-3-methyl-4-oxo-2,6-dideoxy-L-allose <=> dTDP-L-mycarose. Reaction R06436. No gene is listed for this step.

## Thiamine salvage pathway, HMP/HET => TMP (module M00899, partly present)
(1) 5-(2-Hydroxyethyl)-4-methylthiazole <=> 4-Methyl-5-(2-phosphooxyethyl)thiazole. Reaction R04448. No gene is listed for this step.
(2) New starting compound: 4-Amino-5-hydroxymethyl-2-methylpyrimidine <=> 4-Amino-2-methyl-5-(phosphooxymethyl)pyrimidine. ATP + 4-Amino-5-hydroxymethyl-2-methylpyrimidine <=> ADP + 4-Amino-2-methyl-5-(phosphooxymethyl)pyrimidine (R03471, EC 2.7.1.49). Catalysed by hydroxymethylpyrimidine/phosphomethylpyrimidine kinase: thiD.
(3) 4-Amino-2-methyl-5-(phosphooxymethyl)pyrimidine <=> 4-Amino-5-hydroxymethyl-2-methylpyrimidine diphosphate. Reaction R04509 (thiD), as in step 7 of module M00895.
(4) 4-Amino-5-hydroxymethyl-2-methylpyrimidine diphosphate + 4-Methyl-5-(2-phosphooxyethyl)thiazole <=> Thiamin monophosphate. 4-Amino-5-hydroxymethyl-2-methylpyrimidine diphosphate + 4-Methyl-5-(2-phosphooxyethyl)thiazole <=> Diphosphate + Thiamin monophosphate (R03223, EC 2.5.1.3). Catalysed by thiamine-phosphate pyrophosphorylase: thiE.

## dTDP-L-Rha biosynthesis, Glc-1P => dTDP-L-Rha (module M00793, partly present)
(1) D-Glucose 1-phosphate <=> dTDP-glucose. dTTP + D-Glucose 1-phosphate <=> Diphosphate + dTDP-glucose (R02328, EC 2.7.7.24). Catalysed by glucose-1-phosphate thymidylyltransferase: K7C20_32680.
(2) dTDP-glucose <=> dTDP-4-oxo-6-deoxy-D-glucose. dTDP-glucose <=> dTDP-4-oxo-6-deoxy-D-glucose + H2O (R06513, EC 4.2.1.46). Catalysed by dTDP-glucose 4,6-dehydratase: rfbB (K7C20_32505).
(3) dTDP-4-oxo-6-deoxy-D-glucose <=> dTDP-4-dehydro-beta-L-rhamnose. Reaction R06514. No gene is listed for this step.
(4) dTDP-4-dehydro-beta-L-rhamnose <=> dTDP-L-rhamnose. Reaction R02777. No gene is listed for this step.

## Grixazone biosynthesis, aspartate 4-semialdehyde => grixazone B (module M00905, partly present)
(1) L-Aspartate 4-semialdehyde <=> 2-Amino-4,5-dihydroxy-6-oxo-7-(phosphooxy)heptanoate. 2-Amino-4,5-dihydroxy-6-oxo-7-(phosphooxy)heptanoate <=> Glycerone phosphate + L-Aspartate 4-semialdehyde (R10673, EC 4.1.2.56). Catalysed by 2-amino-4,5-dihydroxy-6-oxo-7-(phosphooxy)heptanoate synthase: K7C20_14905.
(2) 2-Amino-4,5-dihydroxy-6-oxo-7-(phosphooxy)heptanoate <=> 3-Amino-4-hydroxybenzoate. 2-Amino-4,5-dihydroxy-6-oxo-7-(phosphooxy)heptanoate <=> 3-Amino-4-hydroxybenzoate + Orthophosphate + 2 H2O (R10469, EC 4.1.99.20). Catalysed by 3-amino-4-hydroxybenzoic acid synthase: K7C20_14900.
(3) 3-Amino-4-hydroxybenzoate <=> Grixazone B. Reaction R10720. No gene is listed for this step.

## Zeaxanthin biosynthesis, lycopene => beta-carotene => zeaxanthin (module M01045, partly present)
(1) Lycopene <=> gamma-Carotene (R05341, EC 5.5.1.19). Catalysed by lycopene beta-cyclase: K7C20_35120.
(2) gamma-Carotene <=> beta-Carotene (R03824, EC 5.5.1.19). Catalysed by lycopene beta-cyclase: K7C20_35120.
(3) beta-Carotene => beta-Cryptoxanthin. Reaction R07558. No gene is listed for this step.
(4) beta-Cryptoxanthin => Zeaxanthin. Reaction R07559. No gene is listed for this step.

## Further reactions
- Acetoacetyl-[acp] <=> (3R)-3-Hydroxybutanoyl-[acyl-carrier protein]. (3R)-3-Hydroxybutanoyl-[acyl-carrier protein] + NADP+ <=> Acetoacetyl-[acp] + NADPH + H+ (R04533, EC 1.1.1.100). Catalysed by 3-oxoacyl-[acyl-carrier protein] reductase: K7C20_03240, fabG (K7C20_04025), K7C20_07150, fabG (K7C20_08560), K7C20_08715, K7C20_15055, K7C20_24765, K7C20_27135, K7C20_28715, K7C20_29870, K7C20_33895, K7C20_34350.
- But-2-enoyl-[acyl-carrier protein] <=> Butyryl-[acp]. Butyryl-[acp] + NAD+ <=> But-2-enoyl-[acyl-carrier protein] + NADH + H+ (R04429, EC 1.3.1.9). Catalysed by enoyl-[acyl-carrier protein] reductase / trans-2-enoyl-CoA reductase (NAD+): fabV (K7C20_01565).
- Butyryl-[acp] + Malonyl-[acyl-carrier protein] <=> 3-Oxohexanoyl-[acp]. Butyryl-[acp] + Malonyl-[acyl-carrier protein] <=> 3-Oxohexanoyl-[acp] + CO2 + Acyl-carrier protein (R04952, EC 2.3.1.179). Catalysed by 3-oxoacyl-[acyl-carrier-protein] synthase II: K7C20_11675, K7C20_14850, K7C20_18265, K7C20_33590.
- 3-Oxohexanoyl-[acp] <=> (3R)-3-Hydroxyhexanoyl-[acyl-carrier protein]. (3R)-3-Hydroxyhexanoyl-[acyl-carrier protein] + NADP+ <=> 3-Oxohexanoyl-[acp] + NADPH + H+ (R04953, EC 1.1.1.100). Catalysed by 3-oxoacyl-[acyl-carrier protein] reductase: K7C20_03240, fabG, K7C20_07150, K7C20_08715, K7C20_15055, K7C20_24765, K7C20_27135, K7C20_28715, K7C20_29870, K7C20_33895, K7C20_34350.
- trans-Hex-2-enoyl-[acp] <=> Hexanoyl-[acp]. Hexanoyl-[acp] + NAD+ <=> trans-Hex-2-enoyl-[acp] + NADH + H+ (R04955, EC 1.3.1.9). Catalysed by enoyl-[acyl-carrier protein] reductase / trans-2-enoyl-CoA reductase (NAD+): fabV.
- Hexanoyl-[acp] + Malonyl-[acyl-carrier protein] <=> 3-Oxooctanoyl-[acp]. Hexanoyl-[acp] + Malonyl-[acyl-carrier protein] <=> 3-Oxooctanoyl-[acp] + CO2 + Acyl-carrier protein (R04957, EC 2.3.1.179). Catalysed by 3-oxoacyl-[acyl-carrier-protein] synthase II: K7C20_11675, K7C20_14850, K7C20_18265, K7C20_33590.
- 3-Oxooctanoyl-[acp] <=> (3R)-3-Hydroxyoctanoyl-[acyl-carrier protein]. (3R)-3-Hydroxyoctanoyl-[acyl-carrier protein] + NADP+ <=> 3-Oxooctanoyl-[acp] + NADPH + H+ (R04536, EC 1.1.1.100). Catalysed by 3-oxoacyl-[acyl-carrier protein] reductase: K7C20_03240, fabG, K7C20_07150, K7C20_08715, K7C20_15055, K7C20_24765, K7C20_27135, K7C20_28715, K7C20_29870, K7C20_33895, K7C20_34350.
- trans-Oct-2-enoyl-[acp] <=> Octanoyl-[acp]. Octanoyl-[acp] + NAD+ <=> trans-Oct-2-enoyl-[acp] + NADH + H+ (R04958, EC 1.3.1.9). Catalysed by enoyl-[acyl-carrier protein] reductase / trans-2-enoyl-CoA reductase (NAD+): fabV.
- Octanoyl-[acp] + Malonyl-[acyl-carrier protein] <=> 3-Oxodecanoyl-[acp]. Octanoyl-[acp] + Malonyl-[acyl-carrier protein] <=> 3-Oxodecanoyl-[acp] + CO2 + Acyl-carrier protein (R04960, EC 2.3.1.179). Catalysed by 3-oxoacyl-[acyl-carrier-protein] synthase II: K7C20_11675, K7C20_14850, K7C20_18265, K7C20_33590.
- 3-Oxodecanoyl-[acp] <=> (3R)-3-Hydroxydecanoyl-[acyl-carrier protein]. (3R)-3-Hydroxydecanoyl-[acyl-carrier protein] + NADP+ <=> 3-Oxodecanoyl-[acp] + NADPH (R04534, EC 1.1.1.100). Catalysed by 3-oxoacyl-[acyl-carrier protein] reductase: K7C20_03240, fabG, K7C20_07150, K7C20_08715, K7C20_15055, K7C20_24765, K7C20_27135, K7C20_28715, K7C20_29870, K7C20_33895, K7C20_34350.
- trans-Dec-2-enoyl-[acp] <=> Decanoyl-[acp]. Decanoyl-[acp] + NAD+ <=> trans-Dec-2-enoyl-[acp] + NADH + H+ (R04961, EC 1.3.1.9). Catalysed by enoyl-[acyl-carrier protein] reductase / trans-2-enoyl-CoA reductase (NAD+): fabV.
- Decanoyl-[acp] + Malonyl-[acyl-carrier protein] <=> 3-Oxododecanoyl-[acp]. Decanoyl-[acp] + Malonyl-[acyl-carrier protein] <=> 3-Oxododecanoyl-[acp] + CO2 + Acyl-carrier protein (R04963, EC 2.3.1.179). Catalysed by 3-oxoacyl-[acyl-carrier-protein] synthase II: K7C20_11675, K7C20_14850, K7C20_18265, K7C20_33590.
- 3-Oxododecanoyl-[acp] <=> (3R)-3-Hydroxydodecanoyl-[acyl-carrier protein]. (3R)-3-Hydroxydodecanoyl-[acyl-carrier protein] + NADP+ <=> 3-Oxododecanoyl-[acp] + NADPH + H+ (R04964, EC 1.1.1.100). Catalysed by 3-oxoacyl-[acyl-carrier protein] reductase: K7C20_03240, fabG, K7C20_07150, K7C20_08715, K7C20_15055, K7C20_24765, K7C20_27135, K7C20_28715, K7C20_29870, K7C20_33895, K7C20_34350.
- trans-Dodec-2-enoyl-[acp] <=> Dodecanoyl-[acyl-carrier protein]. Dodecanoyl-[acyl-carrier protein] + NAD+ <=> trans-Dodec-2-enoyl-[acp] + NADH + H+ (R04724, EC 1.3.1.9). Catalysed by enoyl-[acyl-carrier protein] reductase / trans-2-enoyl-CoA reductase (NAD+): fabV.
- Dodecanoyl-[acyl-carrier protein] + Malonyl-[acyl-carrier protein] <=> 3-Oxotetradecanoyl-[acp]. Dodecanoyl-[acyl-carrier protein] + Malonyl-[acyl-carrier protein] <=> 3-Oxotetradecanoyl-[acp] + CO2 + Acyl-carrier protein (R04726, EC 2.3.1.179). Catalysed by 3-oxoacyl-[acyl-carrier-protein] synthase II: K7C20_11675, K7C20_14850, K7C20_18265, K7C20_33590.
- 3-Oxotetradecanoyl-[acp] <=> (3R)-3-Hydroxytetradecanoyl-[acyl-carrier protein]. (3R)-3-Hydroxytetradecanoyl-[acyl-carrier protein] + NADP+ <=> 3-Oxotetradecanoyl-[acp] + NADPH + H+ (R04566, EC 1.1.1.100). Catalysed by 3-oxoacyl-[acyl-carrier protein] reductase: K7C20_03240, fabG, K7C20_07150, K7C20_08715, K7C20_15055, K7C20_24765, K7C20_27135, K7C20_28715, K7C20_29870, K7C20_33895, K7C20_34350.
- trans-Tetradec-2-enoyl-[acp] <=> Tetradecanoyl-[acp]. Tetradecanoyl-[acp] + NAD+ <=> trans-Tetradec-2-enoyl-[acp] + NADH + H+ (R04966, EC 1.3.1.9). Catalysed by enoyl-[acyl-carrier protein] reductase / trans-2-enoyl-CoA reductase (NAD+): fabV.
- Tetradecanoyl-[acp] + Malonyl-[acyl-carrier protein] <=> 3-Oxohexadecanoyl-[acp]. Tetradecanoyl-[acp] + Malonyl-[acyl-carrier protein] <=> 3-Oxohexadecanoyl-[acp] + CO2 + Acyl-carrier protein (R04968, EC 2.3.1.179). Catalysed by 3-oxoacyl-[acyl-carrier-protein] synthase II: K7C20_11675, K7C20_14850, K7C20_18265, K7C20_33590.
- 3-Oxohexadecanoyl-[acp] <=> (3R)-3-Hydroxypalmitoyl-[acyl-carrier protein]. (3R)-3-Hydroxypalmitoyl-[acyl-carrier protein] + NADP+ <=> 3-Oxohexadecanoyl-[acp] + NADPH + H+ (R04543, EC 1.1.1.100). Catalysed by 3-oxoacyl-[acyl-carrier protein] reductase: K7C20_03240, fabG, K7C20_07150, K7C20_08715, K7C20_15055, K7C20_24765, K7C20_27135, K7C20_28715, K7C20_29870, K7C20_33895, K7C20_34350.
- trans-Hexadec-2-enoyl-[acp] <=> Hexadecanoyl-[acp]. Hexadecanoyl-[acp] + NAD+ <=> trans-Hexadec-2-enoyl-[acp] + NADH + H+ (R04969, EC 1.3.1.9). Catalysed by enoyl-[acyl-carrier protein] reductase / trans-2-enoyl-CoA reductase (NAD+): fabV.
- 3-Oxopropanoate <=> 3-Hydroxypropanoate. 3-Hydroxypropanoate + NADP+ <=> 3-Oxopropanoate + NADPH + H+ (R09289, EC 1.1.1.-). Catalysed by 3-hydroxypropanoate dehydrogenase: K7C20_24005.
- 3-Hydroxypropionyl-CoA <=> Propenoyl-CoA. 3-Hydroxypropionyl-CoA <=> Propenoyl-CoA + H2O (R03045, EC 4.2.1.17). Catalysed by enoyl-CoA hydratase: K7C20_25740; 3-hydroxyacyl-CoA dehydrogenase / enoyl-CoA hydratase / 3-hydroxybutyryl-CoA epimerase: K7C20_30805.
- Propanoyl-CoA <=> L-erythro-3-Methylmalyl-CoA. Propanoyl-CoA + Glyoxylate <=> L-erythro-3-Methylmalyl-CoA (R00934, EC 4.1.3.24). Catalysed by malyl-CoA/(S)-citramalyl-CoA lyase: K7C20_34930.
- (3S)-Citramalyl-CoA <=> Acetyl-CoA + Pyruvate (R00237, EC 4.1.3.25). Catalysed by malyl-CoA/(S)-citramalyl-CoA lyase: K7C20_34930.
- Malonyl-CoA <=> 3,5,7,9,11,13,15-Heptaoxo-hexadecanoyl-[acp]. 8 Malonyl-CoA + Acyl-carrier protein <=> 3,5,7,9,11,13,15-Heptaoxo-hexadecanoyl-[acp] + 8 CO2 + 8 CoA (R09258, EC 2.3.1.-). Catalysed by minimal PKS ketosynthase (KS/KS alpha): K7C20_32760; minimal PKS chain-length factor (CLF/KS beta): K7C20_32765; minimal PKS acyl carrier protein: K7C20_32770.
- 3,5,7,9,11,13,15-Heptaoxo-hexadecanoyl-[acp] <=> 7,9,12-Octaketide intermediate 1 (R09259). Catalysed by minimal PKS ketosynthase (KS/KS alpha): K7C20_32760; minimal PKS chain-length factor (CLF/KS beta): K7C20_32765; minimal PKS acyl carrier protein: K7C20_32770.
- 7,9,12-Octaketide intermediate 1 <=> 7,9,12-Octaketide intermediate 2. 7,9,12-Octaketide intermediate 1 + NADPH + H+ <=> 7,9,12-Octaketide intermediate 2 + NADP+ (R09262, EC 1.1.1.-). Catalysed by ketoreductase: K7C20_32490.
- 7,9,12-Octaketide intermediate 3 <=> Octaketide bicyclic intermediate. 7,9,12-Octaketide intermediate 3 <=> Octaketide bicyclic intermediate + H2O (R09305, EC 4.-.-.-). Catalysed by cyclase: K7C20_07390, K7C20_32480.
- Malonamoyl-[acyl-carrier protein] + Malonyl-CoA <=> 18-Carbamoyl-3,5,7,9,11,13,15,17-octaoxooctadecanoyl-[acp]. Malonamoyl-[acyl-carrier protein] + 8 Malonyl-CoA <=> 18-Carbamoyl-3,5,7,9,11,13,15,17-octaoxooctadecanoyl-[acp] + 8 CO2 + 8 CoA (R11516, EC 2.3.1.260). Catalysed by minimal PKS ketosynthase (KS/KS alpha): K7C20_32760; minimal PKS chain-length factor (CLF/KS beta): K7C20_32765; minimal PKS acyl carrier protein: K7C20_32770.
- 18-Carbamoyl-3,5,7,9,11,13,15,17-octaoxooctadecanoyl-[acp] <=> C-9 Reduced nonaketamide. 18-Carbamoyl-3,5,7,9,11,13,15,17-octaoxooctadecanoyl-[acp] + NADPH + H+ <=> C-9 Reduced nonaketamide + NADP+ (R06642, EC 1.1.1.-). Catalysed by ketoreductase: K7C20_32490.
- Malonyl-CoA <=> 3,5,7,9,11,13,15,17,19-Nonaoxo-eicosanoyl-[acp]. 10 Malonyl-CoA + Acyl-carrier protein <=> 3,5,7,9,11,13,15,17,19-Nonaoxo-eicosanoyl-[acp] + 10 CO2 + 10 CoA (R06643, EC 2.3.1.235, 2.3.1.-). Catalysed by minimal PKS ketosynthase (KS/KS alpha): K7C20_32760; minimal PKS chain-length factor (CLF/KS beta): K7C20_32765; minimal PKS acyl carrier protein: K7C20_32770.
- 7,9,12-Decaketide intermediate 1 <=> 7,9,12-Decaketide intermediate 2. 7,9,12-Decaketide intermediate 1 + NADPH + H+ <=> 7,9,12-Decaketide intermediate 2 + NADP+ (R09263, EC 1.1.1.-). Catalysed by ketoreductase: K7C20_32490.
- Long-chain trans-2-enoyl-[acyl-carrier protein] => Long-chain acyl-[acyl-carrier protein]. Long-chain acyl-[acyl-carrier protein] + NAD+ <=> Long-chain trans-2-enoyl-[acyl-carrier protein] + NADH + H+ (R13261, EC 1.3.1.118). Catalysed by meromycolic acid enoyl-[acyl-carrier protein] reductase: fabI (K7C20_08555), fabI (K7C20_18315).
- Very-long-chain trans-2-enoyl-[acyl-carrier protein] => Very-long-chain acyl-[acyl-carrier protein]. Very-long-chain acyl-[acyl-carrier protein] + NAD+ <=> Very-long-chain trans-2-enoyl-[acyl-carrier protein] + NADH + H+ (R13265, EC 1.3.1.118). Catalysed by meromycolic acid enoyl-[acyl-carrier protein] reductase: fabI.
- Ultra-long-chain mono-unsaturated trans-2-enoyl-[acyl-carrier protein] <=> Ultra-long-chain mono-unsaturated acyl-[acyl-carrier protein]. Ultra-long-chain mono-unsaturated acyl-[acyl-carrier protein] + NAD+ <=> Ultra-long-chain mono-unsaturated trans-2-enoyl-[acyl-carrier protein] + NADH + H+ (R13269, EC 1.3.1.118). Catalysed by meromycolic acid enoyl-[acyl-carrier protein] reductase: fabI.
- Ultra-long-chain di-unsaturated trans-2-enoyl-[acyl-carrier protein] <=> Ultra-long-chain di-unsaturated acyl-[acyl-carrier protein]. Ultra-long-chain di-unsaturated acyl-[acyl-carrier protein] + NAD+ <=> Ultra-long-chain di-unsaturated trans-2-enoyl-[acyl-carrier protein] + NADH + H+ (R13273, EC 1.3.1.118). Catalysed by meromycolic acid enoyl-[acyl-carrier protein] reductase: fabI.
- Catechol <=> 2-Hydroxymuconate semialdehyde. Catechol + Oxygen <=> 2-Hydroxymuconate semialdehyde (R00816, EC 1.13.11.2). Catalysed by catechol 2,3-dioxygenase: K7C20_32240.
- 2-Hydroxymuconate <=> gamma-Oxalocrotonate (R03966, EC 5.3.2.6). Catalysed by 4-oxalocrotonate tautomerase: K7C20_34780.
- 4-Methylcatechol <=> 2-Hydroxy-5-methyl-cis,cis-muconic semialdehyde. 4-Methylcatechol + Oxygen <=> 2-Hydroxy-5-methyl-cis,cis-muconic semialdehyde (R05295, EC 1.13.11.2). Catalysed by catechol 2,3-dioxygenase: K7C20_32240.
- 2-Hydroxy-5-methyl-cis,cis-muconate <=> 2-Oxo-5-methyl-cis-muconate (R05389, EC 5.3.2.6). Catalysed by 4-oxalocrotonate tautomerase: K7C20_34780.
- 3-Oxo-OPC8-CoA <=> OPC6-CoA. OPC6-CoA + Acetyl-CoA <=> CoA + 3-Oxo-OPC8-CoA (R07891, EC 2.3.1.16). Catalysed by acetyl-CoA acyltransferase: K7C20_11085, K7C20_28485.
- 3-Oxo-OPC6-CoA <=> OPC4-CoA. OPC4-CoA + Acetyl-CoA <=> CoA + 3-Oxo-OPC6-CoA (R07895, EC 2.3.1.16). Catalysed by acetyl-CoA acyltransferase: K7C20_11085, K7C20_28485.
- 3-Oxo-OPC4-CoA <=> (+)-7-Isojasmonic acid CoA. (+)-7-Isojasmonic acid CoA + Acetyl-CoA <=> CoA + 3-Oxo-OPC4-CoA (R07899, EC 2.3.1.16). Catalysed by acetyl-CoA acyltransferase: K7C20_11085, K7C20_28485.
- (2S)-Ethylmalonyl-CoA <=> (2R)-Ethylmalonyl-CoA (R09979, EC 5.1.99.1). Catalysed by methylmalonyl-CoA/ethylmalonyl-CoA epimerase: mce.
- (2R)-Ethylmalonyl-CoA <=> (2S)-Methylsuccinyl-CoA (R09292, EC 5.4.99.63). Catalysed by ethylmalonyl-CoA mutase: K7C20_30095.
- 2-Oxoglutarate <=> L-Glutamate. L-Glutamate + NADP+ + H2O <=> 2-Oxoglutarate + Ammonia + NADPH + H+ (R00248, EC 1.4.1.13, 1.4.1.3, 1.4.1.4). Catalysed by glutamate dehydrogenase (NAD(P)+): K7C20_35340; glutamate dehydrogenase (NADP+): gdhA (K7C20_25945); glutamate synthase (NADPH) large chain: gltB (K7C20_09560); glutamate synthase (NADPH) small chain: K7C20_04930, K7C20_09555.
- D-Erythrose 4-phosphate + Glycerone phosphate <=> Sedoheptulose 1,7-bisphosphate. Sedoheptulose 1,7-bisphosphate <=> Glycerone phosphate + D-Erythrose 4-phosphate (R01829, EC 4.1.2.13). Catalysed by fructose-bisphosphate aldolase, class II: fbaA, K7C20_30740.
- 5'-Methylthioadenosine <=> S-Methyl-5-thio-D-ribose 1-phosphate. 5'-Methylthioadenosine + Orthophosphate <=> Adenine + S-Methyl-5-thio-D-ribose 1-phosphate (R01402, EC 2.4.2.28). Catalysed by 5'-methylthioadenosine phosphorylase: K7C20_15630; purine-nucleoside/S-methyl-5'-thioadenosine phosphorylase / adenosine deaminase: pgeF.
- S-Methyl-5-thio-D-ribose 1-phosphate <=> S-Methyl-5-thio-D-ribulose 1-phosphate (R04420, EC 5.3.1.23). Catalysed by methylthioribose-1-phosphate isomerase: mtnA (K7C20_14380).
- trans-Anhydromevalonate 5-phosphate <=> Isopentenyl phosphate. trans-Anhydromevalonate 5-phosphate <=> Isopentenyl phosphate + CO2 (R12895, EC 4.1.1.126). Catalysed by flavin prenyltransferase: K7C20_17120.
- Chorismate <=> 2-Amino-2-deoxyisochorismate. 2-Amino-2-deoxyisochorismate + L-Glutamate <=> Chorismate + L-Glutamine (R08956, EC 2.6.1.86). Catalysed by 2-amino-4-deoxychorismate synthase: K7C20_10060.
- Dolichyl phosphate D-mannose + [Protein]-L-serine <=> (Man)1 (Ser/Thr)1. Dolichyl phosphate D-mannose + [Protein]-L-serine <=> Dolichyl phosphate + G13027 (R07620, EC 2.4.1.109). Catalysed by dolichyl-phosphate-mannose-protein mannosyltransferase: K7C20_15420.
- L-Lysine <=> D-Lysine (R00460, EC 5.1.1.10). Catalysed by amino-acid racemase: K7C20_01730.
- L-2-Aminoadipate 6-semialdehyde <=> L-2-Aminoadipate (R13037). Catalysed by L-aminoadipate-semialdehyde dehydrogenase: K7C20_35375.
- L-2-Aminoadipate <=> 2-Oxoadipate. L-2-Aminoadipate + 2-Oxoglutarate <=> 2-Oxoadipate + L-Glutamate (R01939, EC 2.6.1.39). Catalysed by 2-aminoadipate transaminase: K7C20_15965.
- Pretetramid <=> 6-Methylpretetramide. S-Adenosyl-L-methionine + Pretetramid <=> S-Adenosyl-L-homocysteine + 6-Methylpretetramide (R09189, EC 2.1.1.-). Catalysed by C-methyltransferase: K7C20_03915.
- 2-Phosphoglycolate <=> Glycolate. 2-Phosphoglycolate + H2O <=> Glycolate + Orthophosphate (R01334, EC 3.1.3.18). Catalysed by phosphoglycolate phosphatase: K7C20_00120, K7C20_22125, K7C20_28270.
- Glycolate + Oxygen <=> Glyoxylate + Hydrogen peroxide (R00475, EC 1.1.3.15). Catalysed by glycolate dehydrogenase FAD-linked subunit: K7C20_13920.
- Glyoxylate + L-Glutamate <=> 2-Oxoglutarate + Glycine. Glycine + 2-Oxoglutarate <=> Glyoxylate + L-Glutamate (R00372, EC 2.6.1.-). Catalysed by 2-aminoadipate transaminase: K7C20_15965.
- Glyoxylate <=> Glycine. L-Alanine + Glyoxylate <=> Pyruvate + Glycine (R00369, EC 2.6.1.-). Catalysed by 2-aminoadipate transaminase: K7C20_15965.
- Malonyl-[acp] methyl ester <=> 3-Ketoglutaryl-[acp] methyl ester. Malonyl-[acp] methyl ester + Malonyl-[acyl-carrier protein] <=> 3-Ketoglutaryl-[acp] methyl ester + CO2 + Acyl-carrier protein (R10115, EC 2.3.1.179). Catalysed by 3-oxoacyl-[acyl-carrier-protein] synthase II: K7C20_11675, K7C20_14850, K7C20_18265, K7C20_33590.
- 3-Ketoglutaryl-[acp] methyl ester <=> 3-Hydroxyglutaryl-[acp] methyl ester. 3-Ketoglutaryl-[acp] methyl ester + NADPH + H+ <=> 3-Hydroxyglutaryl-[acp] methyl ester + NADP+ (R10116, EC 1.1.1.100). Catalysed by 3-oxoacyl-[acyl-carrier protein] reductase: K7C20_03240, fabG, K7C20_07150, K7C20_08715, K7C20_15055, K7C20_24765, K7C20_27135, K7C20_28715, K7C20_29870, K7C20_33895, K7C20_34350.
- Glutaryl-[acp] methyl ester <=> 3-Ketopimeloyl-[acp] methyl ester. Glutaryl-[acp] methyl ester + Malonyl-[acyl-carrier protein] <=> 3-Ketopimeloyl-[acp] methyl ester + CO2 + Acyl-carrier protein (R10119, EC 2.3.1.179). Catalysed by 3-oxoacyl-[acyl-carrier-protein] synthase II: K7C20_11675, K7C20_14850, K7C20_18265, K7C20_33590.
- 3-Ketopimeloyl-[acp] methyl ester <=> 3-Hydroxypimeloyl-[acp] methyl ester. 3-Ketopimeloyl-[acp] methyl ester + NADPH + H+ <=> 3-Hydroxypimeloyl-[acp] methyl ester + NADP+ (R10120, EC 1.1.1.100). Catalysed by 3-oxoacyl-[acyl-carrier protein] reductase: K7C20_03240, fabG, K7C20_07150, K7C20_08715, K7C20_15055, K7C20_24765, K7C20_27135, K7C20_28715, K7C20_29870, K7C20_33895, K7C20_34350.
- D-Ribulose 1-phosphate <=> Glycerone phosphate. D-Ribulose 1-phosphate <=> Glycerone phosphate + Glycolaldehyde (R12696, EC 4.1.2.17). Catalysed by L-fuculose-phosphate aldolase: K7C20_08775.
- Demethylmenaquinol <=> Menaquinol. Demethylmenaquinol + S-Adenosyl-L-methionine <=> Menaquinol + S-Adenosyl-L-homocysteine (R09736, EC 2.1.1.163). Catalysed by demethylmenaquinone methyltransferase / 2-methoxy-6-polyprenyl-1,4-benzoquinol methylase: K7C20_17040.
- 4-Hydroxybenzoate + all-trans-Polyprenyl diphosphate <=> 4-Hydroxy-3-polyprenylbenzoate. all-trans-Polyprenyl diphosphate + 4-Hydroxybenzoate <=> 4-Hydroxy-3-polyprenylbenzoate + Diphosphate (R05000, EC 2.5.1.39). Catalysed by 4-hydroxybenzoate polyprenyltransferase: K7C20_17135.
- 4-Hydroxy-3-polyprenylbenzoate <=> 2-Polyprenylphenol. 2-Polyprenylphenol + CO2 <=> 4-Hydroxy-3-polyprenylbenzoate (R04985, EC 4.1.1.98). Catalysed by 4-hydroxy-3-polyprenylbenzoate decarboxylase: K7C20_17140; flavin prenyltransferase: K7C20_17120.
- 2-Methoxy-6-all-trans-polyprenyl-1,4-benzoquinol <=> 5-Methoxy-2-methyl-3-(all-trans-polyprenyl)benzene-1,4-diol. S-Adenosyl-L-methionine + 2-Methoxy-6-all-trans-polyprenyl-1,4-benzoquinol <=> S-Adenosyl-L-homocysteine + 5-Methoxy-2-methyl-3-(all-trans-polyprenyl)benzene-1,4-diol (R09737, EC 2.1.1.201). Catalysed by demethylmenaquinone methyltransferase / 2-methoxy-6-polyprenyl-1,4-benzoquinol methylase: K7C20_17040.
- UDP-glucose <=> UDP-glucuronate. UDP-glucose + H2O + 2 NAD+ <=> UDP-glucuronate + 2 NADH + 2 H+ (R00286, EC 1.1.1.22). Catalysed by UDPglucose 6-dehydrogenase: K7C20_14585.
- Xylitol <=> D-Xylulose. Xylitol + NAD+ <=> D-Xylulose + NADH + H+ (R01896, EC 1.1.1.14). Catalysed by L-iditol 2-dehydrogenase: K7C20_01290.
- D-Xylulose <=> D-Xylulose 5-phosphate. ATP + D-Xylulose <=> ADP + D-Xylulose 5-phosphate (R01639, EC 2.7.1.17). Catalysed by xylulokinase: K7C20_11860, xylB (K7C20_31870).
- trans-Cinnamate <=> cis-3-(3-Carboxyethenyl)-3,5-cyclohexadiene-1,2-diol. trans-Cinnamate + Oxygen + NADH + H+ <=> cis-3-(3-Carboxyethenyl)-3,5-cyclohexadiene-1,2-diol + NAD+ (R06783, EC 1.14.12.19). Catalysed by 3-phenylpropionate/trans-cinnamate dioxygenase ferredoxin reductase component: K7C20_10010, K7C20_11880, K7C20_32645; 3-phenylpropionate/trans-cinnamate dioxygenase ferredoxin component: K7C20_03445, K7C20_04425, K7C20_09030.
- trans-3-Hydroxycinnamate <=> trans-2,3-Dihydroxycinnamate. trans-3-Hydroxycinnamate + Oxygen + NADH + H+ <=> trans-2,3-Dihydroxycinnamate + H2O + NAD+ (R06787, EC 1.14.13.127). Catalysed by 3-(3-hydroxy-phenyl)propionate hydroxylase: K7C20_27275.
- 4-Methylbenzyl alcohol <=> p-Tolualdehyde. 4-Methylbenzyl alcohol + NAD+ <=> p-Tolualdehyde + NADH + H+ (R05282, EC 1.1.1.90). Catalysed by aryl-alcohol dehydrogenase: K7C20_00875.
- 2-Methylbenzyl alcohol <=> 2-Methylbenzaldehyde. 2-Methylbenzyl alcohol + NAD+ <=> 2-Methylbenzaldehyde + NADH + H+ (R05348, EC 1.1.1.90). Catalysed by aryl-alcohol dehydrogenase: K7C20_00875.
- 3-Methylbenzyl alcohol <=> 3-Methylbenzaldehyde. 3-Methylbenzyl alcohol + NAD+ <=> 3-Methylbenzaldehyde + NADH + H+ (R05347, EC 1.1.1.90). Catalysed by aryl-alcohol dehydrogenase: K7C20_00875.
- L-Galactose <=> L-Galactono-1,4-lactone. L-Galactose + NAD+ <=> L-Galactono-1,4-lactone + NADH + H+ (R07675, EC 1.1.1.122). Catalysed by D-threo-aldose 1-dehydrogenase: K7C20_07160.
- Oxaloacetate <=> L-Aspartate. L-Aspartate + 2-Oxoglutarate <=> Oxaloacetate + L-Glutamate (R00355, EC 2.6.1.1). Catalysed by aspartate aminotransferase: K7C20_16725.
- Pyruvate <=> L-Alanine. L-Alanine + 2-Oxoglutarate <=> Pyruvate + L-Glutamate (R00258, EC 2.6.1.2). Catalysed by alanine-synthesizing transaminase: K7C20_23680, K7C20_31610.
- N-Acetyl-L-citrulline <=> L-Citrulline. N-Acetyl-L-citrulline + H2O <=> Acetate + L-Citrulline (R09107, EC 3.5.1.16). Catalysed by acetylornithine deacetylase: K7C20_00835.
- Anthraniloyl-CoA <=> 2-Methylquinolin-4-ol. Anthraniloyl-CoA + 2 Malonyl-CoA <=> 2-Methylquinolin-4-ol + 3 CO2 + 3 CoA (R12049, EC 2.3.1.-). Catalysed by acyl carrier protein: K7C20_11670, K7C20_18310, K7C20_31790, K7C20_33595.
- Indoleglycerol phosphate <=> Indole. Indoleglycerol phosphate <=> Indole + D-Glyceraldehyde 3-phosphate (R02340, EC 4.2.1.20). Catalysed by tryptophan synthase alpha chain: trpA; tryptophan synthase beta chain: trpB.
- Acetate <=> Acetyl-CoA. ATP + Acetate + CoA <=> AMP + Diphosphate + Acetyl-CoA (R00235, EC 6.2.1.1). Catalysed by acetyl-CoA synthetase: acs (K7C20_20515), K7C20_29260.
- D-Glucose 1-phosphate <=> UDP-glucose. UTP + D-Glucose 1-phosphate <=> Diphosphate + UDP-glucose (R00289, EC 2.7.7.9). Catalysed by UTP--glucose-1-phosphate uridylyltransferase: galU (K7C20_15600).
- 5,10-Methylenetetrahydrofolate <=> 5-Methyltetrahydrofolate. 5-Methyltetrahydrofolate + NAD+ <=> 5,10-Methylenetetrahydrofolate + NADH + H+ (R07168, EC 1.5.1.54). Catalysed by methylenetetrahydrofolate reductase (NADH): metF (K7C20_09995), metF (K7C20_32510).
- 2-Oxo-3-hydroxy-4-phosphobutanoate <=> O-Phospho-4-hydroxy-L-threonine. O-Phospho-4-hydroxy-L-threonine + 2-Oxoglutarate <=> 2-Oxo-3-hydroxy-4-phosphobutanoate + L-Glutamate (R05085, EC 2.6.1.52). Catalysed by phosphoserine aminotransferase: serC.
- Pyridoxine phosphate <=> Pyridoxal phosphate. Pyridoxine phosphate + Oxygen <=> Hydrogen peroxide + Pyridoxal phosphate (R00278, EC 1.4.3.5). Catalysed by pyridoxamine 5'-phosphate oxidase: K7C20_16185, pdxH (K7C20_22400).
- L-4-Hydroxyphenylglycine + L-Arginine + L-Serine <=> Nocardicin G. 5 ATP + 3 L-4-Hydroxyphenylglycine + L-Arginine + L-Serine + H2O <=> 5 AMP + 5 Diphosphate + Nocardicin G + L-4-Hydroxyphenylglycyl-L-arginine (R10880). Catalysed by MbtH protein: K7C20_02470, K7C20_02625, K7C20_27870.
